One subsystem of Model Exported from COBRA Toolbox (emilpaulitz/PCM), a genome-scale metabolic model of an organism or community that the file does not name: 3 reactions and 3 genes.

1. Tetrahydrodipicolinate synthase, EC 4.3.3.7
   Pyruvate + Aspartate 4-semialdehyde => H2O, water + H+, proton + (2S,4S)-4-Hydroxy-2,3,4,5-tetrahydrodipicolinate  (chloroplast)

2. DAP aminotransferase, EC 2.6.1.83
   H2O, water + Glutamate + H+, proton + 2,3,4,5-Tetrahydrodipicolinate => alpha-Ketoglutarate, 2-Oxoglutarate + Diaminopimelate  (chloroplast)
   Genes: LOC112290581

3. DAP decarboxylase, EC 4.1.1.20
   H+, proton + meso-Diaminopimelate => CO2, carbon dioxide + Lysine  (chloroplast)
   Genes: LOC112275933 or LOC112276827

Subsystem: lysine synthesis